Pathway: Metabolic pathways - Shewanella glacialimarina (part 1 of 8)
KEGG pathway sgla01100
Organism: Shewanella glacialimarina (Prokaryotes > Bacteria > other Gammaproteobacteria > Shewanella)
Genes are placed on KEGG's reference pathway by orthology. The organism may not use every step.
Only part of this genome's gene assignments is listed here.
Class: Pathway map

## Fatty acid biosynthesis, elongation (module M00083, complete in this genome)
1. Acetyl-[acyl-carrier protein] + Malonyl-[acyl-carrier protein] <=> Acetoacetyl-[acp]. Acetyl-[acyl-carrier protein] + Malonyl-[acyl-carrier protein] <=> Acetoacetyl-[acp] + CO2 + Acyl-carrier protein (R04355, EC 2.3.1.179, 2.3.1.41). Catalysed by 3-oxoacyl-[acyl-carrier-protein] synthase I: fabB (FJ709_06230); 3-oxoacyl-[acyl-carrier-protein] synthase II: fabF (FJ709_11340).
2. Acetoacetyl-[acp] <=> (3R)-3-Hydroxybutanoyl-[acyl-carrier protein]. (3R)-3-Hydroxybutanoyl-[acyl-carrier protein] + NADP+ <=> Acetoacetyl-[acp] + NADPH + H+ (R04533, EC 1.1.1.100). Catalysed by 3-oxoacyl-[acyl-carrier protein] reductase: fabG (FJ709_11350), FJ709_11850, FJ709_13160.
3. (3R)-3-Hydroxybutanoyl-[acyl-carrier protein] <=> But-2-enoyl-[acyl-carrier protein]. (3R)-3-Hydroxybutanoyl-[acyl-carrier protein] <=> But-2-enoyl-[acyl-carrier protein] + H2O (R04428, EC 4.2.1.59). Catalysed by 3-hydroxyacyl-[acyl-carrier protein] dehydratase / trans-2-decenoyl-[acyl-carrier protein] isomerase: fabA (FJ709_05780); 3-hydroxyacyl-[acyl-carrier-protein] dehydratase: fabZ (FJ709_12000).
4. But-2-enoyl-[acyl-carrier protein] <=> Butyryl-[acp]. Butyryl-[acp] + NAD+ <=> But-2-enoyl-[acyl-carrier protein] + NADH + H+ (R04429, EC 1.3.1.9). Catalysed by enoyl-[acyl-carrier protein] reductase / trans-2-enoyl-CoA reductase (NAD+): FJ709_06390.
5. Butyryl-[acp] + Malonyl-[acyl-carrier protein] <=> 3-Oxohexanoyl-[acp]. Butyryl-[acp] + Malonyl-[acyl-carrier protein] <=> 3-Oxohexanoyl-[acp] + CO2 + Acyl-carrier protein (R04952, EC 2.3.1.179, 2.3.1.41). Catalysed by 3-oxoacyl-[acyl-carrier-protein] synthase I: fabB; 3-oxoacyl-[acyl-carrier-protein] synthase II: fabF.
6. 3-Oxohexanoyl-[acp] <=> (3R)-3-Hydroxyhexanoyl-[acyl-carrier protein]. (3R)-3-Hydroxyhexanoyl-[acyl-carrier protein] + NADP+ <=> 3-Oxohexanoyl-[acp] + NADPH + H+ (R04953, EC 1.1.1.100). Catalysed by 3-oxoacyl-[acyl-carrier protein] reductase: fabG, FJ709_11850, FJ709_13160.
7. (3R)-3-Hydroxyhexanoyl-[acyl-carrier protein] <=> trans-Hex-2-enoyl-[acp]. (3R)-3-Hydroxyhexanoyl-[acyl-carrier protein] <=> trans-Hex-2-enoyl-[acp] + H2O (R04954, EC 4.2.1.59). Catalysed by 3-hydroxyacyl-[acyl-carrier protein] dehydratase / trans-2-decenoyl-[acyl-carrier protein] isomerase: fabA; 3-hydroxyacyl-[acyl-carrier-protein] dehydratase: fabZ.
8. trans-Hex-2-enoyl-[acp] <=> Hexanoyl-[acp]. Hexanoyl-[acp] + NAD+ <=> trans-Hex-2-enoyl-[acp] + NADH + H+ (R04955, EC 1.3.1.9). Catalysed by enoyl-[acyl-carrier protein] reductase / trans-2-enoyl-CoA reductase (NAD+): FJ709_06390.
9. Hexanoyl-[acp] + Malonyl-[acyl-carrier protein] <=> 3-Oxooctanoyl-[acp]. Hexanoyl-[acp] + Malonyl-[acyl-carrier protein] <=> 3-Oxooctanoyl-[acp] + CO2 + Acyl-carrier protein (R04957, EC 2.3.1.179, 2.3.1.41). Catalysed by 3-oxoacyl-[acyl-carrier-protein] synthase I: fabB; 3-oxoacyl-[acyl-carrier-protein] synthase II: fabF.
10. 3-Oxooctanoyl-[acp] <=> (3R)-3-Hydroxyoctanoyl-[acyl-carrier protein]. (3R)-3-Hydroxyoctanoyl-[acyl-carrier protein] + NADP+ <=> 3-Oxooctanoyl-[acp] + NADPH + H+ (R04536, EC 1.1.1.100). Catalysed by 3-oxoacyl-[acyl-carrier protein] reductase: fabG, FJ709_11850, FJ709_13160.
11. (3R)-3-Hydroxyoctanoyl-[acyl-carrier protein] <=> trans-Oct-2-enoyl-[acp]. (3R)-3-Hydroxyoctanoyl-[acyl-carrier protein] <=> trans-Oct-2-enoyl-[acp] + H2O (R04537, EC 4.2.1.59). Catalysed by 3-hydroxyacyl-[acyl-carrier protein] dehydratase / trans-2-decenoyl-[acyl-carrier protein] isomerase: fabA; 3-hydroxyacyl-[acyl-carrier-protein] dehydratase: fabZ.
12. trans-Oct-2-enoyl-[acp] <=> Octanoyl-[acp]. Octanoyl-[acp] + NAD+ <=> trans-Oct-2-enoyl-[acp] + NADH + H+ (R04958, EC 1.3.1.9). Catalysed by enoyl-[acyl-carrier protein] reductase / trans-2-enoyl-CoA reductase (NAD+): FJ709_06390.
13. Octanoyl-[acp] + Malonyl-[acyl-carrier protein] <=> 3-Oxodecanoyl-[acp]. Octanoyl-[acp] + Malonyl-[acyl-carrier protein] <=> 3-Oxodecanoyl-[acp] + CO2 + Acyl-carrier protein (R04960, EC 2.3.1.179, 2.3.1.41). Catalysed by 3-oxoacyl-[acyl-carrier-protein] synthase I: fabB; 3-oxoacyl-[acyl-carrier-protein] synthase II: fabF.
14. 3-Oxodecanoyl-[acp] <=> (3R)-3-Hydroxydecanoyl-[acyl-carrier protein]. (3R)-3-Hydroxydecanoyl-[acyl-carrier protein] + NADP+ <=> 3-Oxodecanoyl-[acp] + NADPH (R04534, EC 1.1.1.100). Catalysed by 3-oxoacyl-[acyl-carrier protein] reductase: fabG, FJ709_11850, FJ709_13160.
15. (3R)-3-Hydroxydecanoyl-[acyl-carrier protein] <=> trans-Dec-2-enoyl-[acp]. (3R)-3-Hydroxydecanoyl-[acyl-carrier protein] <=> trans-Dec-2-enoyl-[acp] + H2O (R04535, EC 4.2.1.59). Catalysed by 3-hydroxyacyl-[acyl-carrier protein] dehydratase / trans-2-decenoyl-[acyl-carrier protein] isomerase: fabA; 3-hydroxyacyl-[acyl-carrier-protein] dehydratase: fabZ.
16. trans-Dec-2-enoyl-[acp] <=> Decanoyl-[acp]. Decanoyl-[acp] + NAD+ <=> trans-Dec-2-enoyl-[acp] + NADH + H+ (R04961, EC 1.3.1.9). Catalysed by enoyl-[acyl-carrier protein] reductase / trans-2-enoyl-CoA reductase (NAD+): FJ709_06390.
17. Decanoyl-[acp] + Malonyl-[acyl-carrier protein] <=> 3-Oxododecanoyl-[acp]. Decanoyl-[acp] + Malonyl-[acyl-carrier protein] <=> 3-Oxododecanoyl-[acp] + CO2 + Acyl-carrier protein (R04963, EC 2.3.1.179, 2.3.1.41). Catalysed by 3-oxoacyl-[acyl-carrier-protein] synthase I: fabB; 3-oxoacyl-[acyl-carrier-protein] synthase II: fabF.
18. 3-Oxododecanoyl-[acp] <=> (3R)-3-Hydroxydodecanoyl-[acyl-carrier protein]. (3R)-3-Hydroxydodecanoyl-[acyl-carrier protein] + NADP+ <=> 3-Oxododecanoyl-[acp] + NADPH + H+ (R04964, EC 1.1.1.100). Catalysed by 3-oxoacyl-[acyl-carrier protein] reductase: fabG, FJ709_11850, FJ709_13160.
19. (3R)-3-Hydroxydodecanoyl-[acyl-carrier protein] <=> trans-Dodec-2-enoyl-[acp]. (3R)-3-Hydroxydodecanoyl-[acyl-carrier protein] <=> trans-Dodec-2-enoyl-[acp] + H2O (R04965, EC 4.2.1.59). Catalysed by 3-hydroxyacyl-[acyl-carrier protein] dehydratase / trans-2-decenoyl-[acyl-carrier protein] isomerase: fabA; 3-hydroxyacyl-[acyl-carrier-protein] dehydratase: fabZ.
20. trans-Dodec-2-enoyl-[acp] <=> Dodecanoyl-[acyl-carrier protein]. Dodecanoyl-[acyl-carrier protein] + NAD+ <=> trans-Dodec-2-enoyl-[acp] + NADH + H+ (R04724, EC 1.3.1.9). Catalysed by enoyl-[acyl-carrier protein] reductase / trans-2-enoyl-CoA reductase (NAD+): FJ709_06390.
21. Dodecanoyl-[acyl-carrier protein] + Malonyl-[acyl-carrier protein] <=> 3-Oxotetradecanoyl-[acp]. Dodecanoyl-[acyl-carrier protein] + Malonyl-[acyl-carrier protein] <=> 3-Oxotetradecanoyl-[acp] + CO2 + Acyl-carrier protein (R04726, EC 2.3.1.179, 2.3.1.41). Catalysed by 3-oxoacyl-[acyl-carrier-protein] synthase I: fabB; 3-oxoacyl-[acyl-carrier-protein] synthase II: fabF.
22. 3-Oxotetradecanoyl-[acp] <=> (3R)-3-Hydroxytetradecanoyl-[acyl-carrier protein]. (3R)-3-Hydroxytetradecanoyl-[acyl-carrier protein] + NADP+ <=> 3-Oxotetradecanoyl-[acp] + NADPH + H+ (R04566, EC 1.1.1.100). Catalysed by 3-oxoacyl-[acyl-carrier protein] reductase: fabG, FJ709_11850, FJ709_13160.
23. (3R)-3-Hydroxytetradecanoyl-[acyl-carrier protein] <=> trans-Tetradec-2-enoyl-[acp]. (3R)-3-Hydroxytetradecanoyl-[acyl-carrier protein] <=> trans-Tetradec-2-enoyl-[acp] + H2O (R04568, EC 4.2.1.59). Catalysed by 3-hydroxyacyl-[acyl-carrier protein] dehydratase / trans-2-decenoyl-[acyl-carrier protein] isomerase: fabA; 3-hydroxyacyl-[acyl-carrier-protein] dehydratase: fabZ.
24. trans-Tetradec-2-enoyl-[acp] <=> Tetradecanoyl-[acp]. Tetradecanoyl-[acp] + NAD+ <=> trans-Tetradec-2-enoyl-[acp] + NADH + H+ (R04966, EC 1.3.1.9). Catalysed by enoyl-[acyl-carrier protein] reductase / trans-2-enoyl-CoA reductase (NAD+): FJ709_06390.
25. Tetradecanoyl-[acp] + Malonyl-[acyl-carrier protein] <=> 3-Oxohexadecanoyl-[acp]. Tetradecanoyl-[acp] + Malonyl-[acyl-carrier protein] <=> 3-Oxohexadecanoyl-[acp] + CO2 + Acyl-carrier protein (R04968, EC 2.3.1.179, 2.3.1.41). Catalysed by 3-oxoacyl-[acyl-carrier-protein] synthase I: fabB; 3-oxoacyl-[acyl-carrier-protein] synthase II: fabF.
26. 3-Oxohexadecanoyl-[acp] <=> (3R)-3-Hydroxypalmitoyl-[acyl-carrier protein]. (3R)-3-Hydroxypalmitoyl-[acyl-carrier protein] + NADP+ <=> 3-Oxohexadecanoyl-[acp] + NADPH + H+ (R04543, EC 1.1.1.100). Catalysed by 3-oxoacyl-[acyl-carrier protein] reductase: fabG, FJ709_11850, FJ709_13160.
27. (3R)-3-Hydroxypalmitoyl-[acyl-carrier protein] <=> trans-Hexadec-2-enoyl-[acp]. (3R)-3-Hydroxypalmitoyl-[acyl-carrier protein] <=> trans-Hexadec-2-enoyl-[acp] + H2O (R04544, EC 4.2.1.59). Catalysed by 3-hydroxyacyl-[acyl-carrier protein] dehydratase / trans-2-decenoyl-[acyl-carrier protein] isomerase: fabA; 3-hydroxyacyl-[acyl-carrier-protein] dehydratase: fabZ.
28. trans-Hexadec-2-enoyl-[acp] <=> Hexadecanoyl-[acp]. Hexadecanoyl-[acp] + NAD+ <=> trans-Hexadec-2-enoyl-[acp] + NADH + H+ (R04969, EC 1.3.1.9). Catalysed by enoyl-[acyl-carrier protein] reductase / trans-2-enoyl-CoA reductase (NAD+): FJ709_06390.

## beta-Oxidation (module M00087, complete in this genome)
1. Palmitoyl-CoA <=> trans-Hexadec-2-enoyl-CoA. Palmitoyl-CoA + FAD <=> trans-Hexadec-2-enoyl-CoA + FADH2 (R01279, EC 1.3.8.7, 1.3.99.-). Catalysed by acyl-CoA dehydrogenase: FJ709_08730; acyl-CoA dehydrogenase: FJ709_10365, FJ709_10465.
2. trans-Hexadec-2-enoyl-CoA <=> (S)-3-Hydroxyhexadecanoyl-CoA. (S)-3-Hydroxyhexadecanoyl-CoA <=> trans-Hexadec-2-enoyl-CoA + H2O (R04738, EC 4.2.1.17). Catalysed by 3-hydroxyacyl-CoA dehydrogenase / enoyl-CoA hydratase / 3-hydroxybutyryl-CoA epimerase: fadJ (FJ709_05670); 3-hydroxyacyl-CoA dehydrogenase / enoyl-CoA hydratase / 3-hydroxybutyryl-CoA epimerase / enoyl-CoA isomerase: fadB (FJ709_00080).
3. (S)-3-Hydroxyhexadecanoyl-CoA <=> 3-Oxopalmitoyl-CoA. (S)-3-Hydroxyhexadecanoyl-CoA + NAD+ <=> 3-Oxopalmitoyl-CoA + NADH + H+ (R04737, EC 1.1.1.35). Catalysed by 3-hydroxyacyl-CoA dehydrogenase / enoyl-CoA hydratase / 3-hydroxybutyryl-CoA epimerase: fadJ; 3-hydroxyacyl-CoA dehydrogenase / enoyl-CoA hydratase / 3-hydroxybutyryl-CoA epimerase / enoyl-CoA isomerase: fadB.
4. 3-Oxopalmitoyl-CoA <=> Tetradecanoyl-CoA + Acetyl-CoA. Tetradecanoyl-CoA + Acetyl-CoA <=> CoA + 3-Oxopalmitoyl-CoA (R03991, EC 2.3.1.16). Catalysed by acetyl-CoA acyltransferase: FJ709_08760, fadA (FJ709_00075), fadI (FJ709_05665).
5. Tetradecanoyl-CoA <=> trans-Tetradec-2-enoyl-CoA. Tetradecanoyl-CoA + FAD <=> trans-Tetradec-2-enoyl-CoA + FADH2 (R03990, EC 1.3.8.7, 1.3.99.-). Catalysed by acyl-CoA dehydrogenase: FJ709_08730; acyl-CoA dehydrogenase: FJ709_10365, FJ709_10465.
6. trans-Tetradec-2-enoyl-CoA <=> (S)-3-Hydroxytetradecanoyl-CoA. (S)-3-Hydroxytetradecanoyl-CoA <=> trans-Tetradec-2-enoyl-CoA + H2O (R04740, EC 4.2.1.17). Catalysed by 3-hydroxyacyl-CoA dehydrogenase / enoyl-CoA hydratase / 3-hydroxybutyryl-CoA epimerase: fadJ; 3-hydroxyacyl-CoA dehydrogenase / enoyl-CoA hydratase / 3-hydroxybutyryl-CoA epimerase / enoyl-CoA isomerase: fadB.
7. (S)-3-Hydroxytetradecanoyl-CoA <=> 3-Oxotetradecanoyl-CoA. (S)-3-Hydroxytetradecanoyl-CoA + NAD+ <=> 3-Oxotetradecanoyl-CoA + NADH (R04739, EC 1.1.1.35). Catalysed by 3-hydroxyacyl-CoA dehydrogenase / enoyl-CoA hydratase / 3-hydroxybutyryl-CoA epimerase: fadJ; 3-hydroxyacyl-CoA dehydrogenase / enoyl-CoA hydratase / 3-hydroxybutyryl-CoA epimerase / enoyl-CoA isomerase: fadB.
8. 3-Oxotetradecanoyl-CoA <=> Lauroyl-CoA + Acetyl-CoA. Lauroyl-CoA + Acetyl-CoA <=> CoA + 3-Oxotetradecanoyl-CoA (R03858, EC 2.3.1.16). Catalysed by acetyl-CoA acyltransferase: FJ709_08760, fadA, fadI.
9. Lauroyl-CoA <=> 2-trans-Dodecenoyl-CoA. Lauroyl-CoA + FAD <=> 2-trans-Dodecenoyl-CoA + FADH2 (R03857, EC 1.3.8.7, 1.3.99.-). Catalysed by acyl-CoA dehydrogenase: FJ709_08730; acyl-CoA dehydrogenase: FJ709_10365, FJ709_10465.
10. 2-trans-Dodecenoyl-CoA <=> (S)-3-Hydroxydodecanoyl-CoA. (S)-3-Hydroxydodecanoyl-CoA <=> 2-trans-Dodecenoyl-CoA + H2O (R04170, EC 4.2.1.17). Catalysed by 3-hydroxyacyl-CoA dehydrogenase / enoyl-CoA hydratase / 3-hydroxybutyryl-CoA epimerase: fadJ; 3-hydroxyacyl-CoA dehydrogenase / enoyl-CoA hydratase / 3-hydroxybutyryl-CoA epimerase / enoyl-CoA isomerase: fadB.
11. (S)-3-Hydroxydodecanoyl-CoA <=> 3-Oxododecanoyl-CoA. (S)-3-Hydroxydodecanoyl-CoA + NAD+ <=> 3-Oxododecanoyl-CoA + NADH + H+ (R04741, EC 1.1.1.35). Catalysed by 3-hydroxyacyl-CoA dehydrogenase / enoyl-CoA hydratase / 3-hydroxybutyryl-CoA epimerase: fadJ; 3-hydroxyacyl-CoA dehydrogenase / enoyl-CoA hydratase / 3-hydroxybutyryl-CoA epimerase / enoyl-CoA isomerase: fadB.
12. 3-Oxododecanoyl-CoA <=> Decanoyl-CoA + Acetyl-CoA. Decanoyl-CoA + Acetyl-CoA <=> CoA + 3-Oxododecanoyl-CoA (R04742, EC 2.3.1.16). Catalysed by acetyl-CoA acyltransferase: FJ709_08760, fadA, fadI.
13. Decanoyl-CoA <=> trans-Dec-2-enoyl-CoA. Decanoyl-CoA + FAD <=> trans-Dec-2-enoyl-CoA + FADH2 (R04754, EC 1.3.8.7, 1.3.99.-). Catalysed by acyl-CoA dehydrogenase: FJ709_08730; acyl-CoA dehydrogenase: FJ709_10365, FJ709_10465.
14. trans-Dec-2-enoyl-CoA <=> (S)-Hydroxydecanoyl-CoA. (S)-Hydroxydecanoyl-CoA <=> trans-Dec-2-enoyl-CoA + H2O (R04744, EC 4.2.1.17). Catalysed by 3-hydroxyacyl-CoA dehydrogenase / enoyl-CoA hydratase / 3-hydroxybutyryl-CoA epimerase: fadJ; 3-hydroxyacyl-CoA dehydrogenase / enoyl-CoA hydratase / 3-hydroxybutyryl-CoA epimerase / enoyl-CoA isomerase: fadB.
15. (S)-Hydroxydecanoyl-CoA <=> 3-Oxodecanoyl-CoA. Reaction R04743.
16. 3-Oxodecanoyl-CoA <=> Octanoyl-CoA + Acetyl-CoA. Octanoyl-CoA + Acetyl-CoA <=> CoA + 3-Oxodecanoyl-CoA (R03778, EC 2.3.1.16). Catalysed by acetyl-CoA acyltransferase: FJ709_08760, fadA, fadI.
17. Octanoyl-CoA <=> trans-Oct-2-enoyl-CoA. Octanoyl-CoA + FAD <=> trans-Oct-2-enoyl-CoA + FADH2 (R03777, EC 1.3.8.7, 1.3.99.-). Catalysed by acyl-CoA dehydrogenase: FJ709_08730; acyl-CoA dehydrogenase: FJ709_10365, FJ709_10465.
18. trans-Oct-2-enoyl-CoA <=> (S)-3-Hydroxyoctanoyl-CoA. (S)-3-Hydroxyoctanoyl-CoA <=> trans-Oct-2-enoyl-CoA + H2O (R04746, EC 4.2.1.17). Catalysed by 3-hydroxyacyl-CoA dehydrogenase / enoyl-CoA hydratase / 3-hydroxybutyryl-CoA epimerase: fadJ; 3-hydroxyacyl-CoA dehydrogenase / enoyl-CoA hydratase / 3-hydroxybutyryl-CoA epimerase / enoyl-CoA isomerase: fadB.
19. (S)-3-Hydroxyoctanoyl-CoA <=> 3-Oxooctanoyl-CoA. (S)-3-Hydroxyoctanoyl-CoA + NAD+ <=> 3-Oxooctanoyl-CoA + NADH + H+ (R04745, EC 1.1.1.35). Catalysed by 3-hydroxyacyl-CoA dehydrogenase / enoyl-CoA hydratase / 3-hydroxybutyryl-CoA epimerase: fadJ; 3-hydroxyacyl-CoA dehydrogenase / enoyl-CoA hydratase / 3-hydroxybutyryl-CoA epimerase / enoyl-CoA isomerase: fadB.
20. 3-Oxooctanoyl-CoA <=> Hexanoyl-CoA + Acetyl-CoA. Hexanoyl-CoA + Acetyl-CoA <=> CoA + 3-Oxooctanoyl-CoA (R04747, EC 2.3.1.16). Catalysed by acetyl-CoA acyltransferase: FJ709_08760, fadA, fadI.
21. Hexanoyl-CoA <=> trans-Hex-2-enoyl-CoA. Hexanoyl-CoA + FAD <=> trans-Hex-2-enoyl-CoA + FADH2 (R04751, EC 1.3.8.7, 1.3.99.-). Catalysed by acyl-CoA dehydrogenase: FJ709_08730; acyl-CoA dehydrogenase: FJ709_10365, FJ709_10465.
22. trans-Hex-2-enoyl-CoA <=> (S)-Hydroxyhexanoyl-CoA. (S)-Hydroxyhexanoyl-CoA <=> trans-Hex-2-enoyl-CoA + H2O (R04749, EC 4.2.1.17). Catalysed by 3-hydroxyacyl-CoA dehydrogenase / enoyl-CoA hydratase / 3-hydroxybutyryl-CoA epimerase: fadJ; 3-hydroxyacyl-CoA dehydrogenase / enoyl-CoA hydratase / 3-hydroxybutyryl-CoA epimerase / enoyl-CoA isomerase: fadB.
23. (S)-Hydroxyhexanoyl-CoA <=> 3-Oxohexanoyl-CoA. (S)-Hydroxyhexanoyl-CoA + NAD+ <=> 3-Oxohexanoyl-CoA + NADH + H+ (R04748, EC 1.1.1.35). Catalysed by 3-hydroxyacyl-CoA dehydrogenase / enoyl-CoA hydratase / 3-hydroxybutyryl-CoA epimerase: fadJ; 3-hydroxyacyl-CoA dehydrogenase / enoyl-CoA hydratase / 3-hydroxybutyryl-CoA epimerase / enoyl-CoA isomerase: fadB.
24. 3-Oxohexanoyl-CoA <=> Butanoyl-CoA + Acetyl-CoA. Acetyl-CoA + Butanoyl-CoA <=> CoA + 3-Oxohexanoyl-CoA (R01177, EC 2.3.1.16, 2.3.1.9). Catalysed by acetyl-CoA C-acetyltransferase: FJ709_08760, FJ709_11880; acetyl-CoA acyltransferase: FJ709_08760, fadA, fadI.
25. Butanoyl-CoA <=> Crotonoyl-CoA. Butanoyl-CoA + FAD <=> FADH2 + Crotonoyl-CoA (R01175, EC 1.3.8.7, 1.3.99.-). Catalysed by acyl-CoA dehydrogenase: FJ709_08730; acyl-CoA dehydrogenase: FJ709_10365, FJ709_10465.
26. Crotonoyl-CoA <=> (S)-3-Hydroxybutanoyl-CoA. (S)-3-Hydroxybutanoyl-CoA <=> Crotonoyl-CoA + H2O (R03026, EC 4.2.1.17). Catalysed by 3-hydroxyacyl-CoA dehydrogenase / enoyl-CoA hydratase / 3-hydroxybutyryl-CoA epimerase: fadJ; 3-hydroxyacyl-CoA dehydrogenase / enoyl-CoA hydratase / 3-hydroxybutyryl-CoA epimerase / enoyl-CoA isomerase: fadB.
27. (S)-3-Hydroxybutanoyl-CoA <=> Acetoacetyl-CoA. (S)-3-Hydroxybutanoyl-CoA + NAD+ <=> Acetoacetyl-CoA + NADH + H+ (R01975, EC 1.1.1.35). Catalysed by 3-hydroxyacyl-CoA dehydrogenase / enoyl-CoA hydratase / 3-hydroxybutyryl-CoA epimerase: fadJ; 3-hydroxyacyl-CoA dehydrogenase / enoyl-CoA hydratase / 3-hydroxybutyryl-CoA epimerase / enoyl-CoA isomerase: fadB.
28. Acetoacetyl-CoA <=> Acetyl-CoA. 2 Acetyl-CoA <=> CoA + Acetoacetyl-CoA (R00238, EC 2.3.1.16, 2.3.1.9). Catalysed by acetyl-CoA C-acetyltransferase: FJ709_08760, FJ709_11880; acetyl-CoA acyltransferase: FJ709_08760, fadA, fadI.

## Citrate cycle (TCA cycle, Krebs cycle) (module M00009, complete in this genome)
1. Acetyl-CoA + Oxaloacetate <=> Citrate. Citrate + CoA <=> Acetyl-CoA + H2O + Oxaloacetate (R00351, EC 2.3.3.1, 2.3.3.5). Catalysed by citrate synthase: FJ709_08080; 2-methylcitrate synthase: prpC (FJ709_10520).
2. Citrate <=> Isocitrate. Citrate <=> cis-Aconitate + H2O (R01325, EC 4.2.1.3). Catalysed by aconitate hydratase: acnA (FJ709_03675); aconitate hydratase 2 / 2-methylisocitrate dehydratase: acnB (FJ709_01530). Then: Isocitrate <=> cis-Aconitate + H2O (R01900, EC 4.2.1.3). Catalysed by aconitate hydratase: acnA; aconitate hydratase 2 / 2-methylisocitrate dehydratase: acnB. Alternatively: Citrate <=> Isocitrate (R01324, EC 4.2.1.3). Catalysed by aconitate hydratase: acnA; aconitate hydratase 2 / 2-methylisocitrate dehydratase: acnB.
3. Isocitrate <=> 2-Oxoglutarate. Isocitrate + NADP+ <=> Oxalosuccinate + NADPH + H+ (R01899, EC 1.1.1.42). Catalysed by isocitrate dehydrogenase: FJ709_08235. Then: Oxalosuccinate <=> 2-Oxoglutarate + CO2 (R00268, EC 1.1.1.42). Catalysed by isocitrate dehydrogenase: FJ709_08235. Alternatively: Isocitrate + NADP+ <=> 2-Oxoglutarate + CO2 + NADPH + H+ (R00267, EC 1.1.1.42). Catalysed by isocitrate dehydrogenase: FJ709_08235. Alternatively: Isocitrate + NAD+ <=> 2-Oxoglutarate + CO2 + NADH + H+ (R00709, EC 1.1.1.41). Catalysed by isocitrate dehydrogenase (NAD+): FJ709_12735.
4. 2-Oxoglutarate + Enzyme N6-(lipoyl)lysine => [Dihydrolipoyllysine-residue succinyltransferase] S-succinyldihydrolipoyllysine. 2-Oxoglutarate + Thiamin diphosphate <=> 3-Carboxy-1-hydroxypropyl-ThPP + CO2 (R00621, EC 1.2.4.2). Catalysed by 2-oxoglutarate dehydrogenase E1 component: sucA (FJ709_08105). Then: 3-Carboxy-1-hydroxypropyl-ThPP + Enzyme N6-(lipoyl)lysine <=> [Dihydrolipoyllysine-residue succinyltransferase] S-succinyldihydrolipoyllysine + Thiamin diphosphate (R03316, EC 1.2.4.2). Catalysed by 2-oxoglutarate dehydrogenase E1 component: sucA. Alternatively: 2-Oxoglutarate + Enzyme N6-(lipoyl)lysine <=> [Dihydrolipoyllysine-residue succinyltransferase] S-succinyldihydrolipoyllysine + CO2 (R01700, EC 1.2.4.2). Catalysed by 2-oxoglutarate dehydrogenase E1 component: sucA.
5. [Dihydrolipoyllysine-residue succinyltransferase] S-succinyldihydrolipoyllysine => Succinyl-CoA + Enzyme N6-(dihydrolipoyl)lysine. Succinyl-CoA + Enzyme N6-(dihydrolipoyl)lysine <=> CoA + [Dihydrolipoyllysine-residue succinyltransferase] S-succinyldihydrolipoyllysine (R02570, EC 2.3.1.61). Catalysed by 2-oxoglutarate dehydrogenase E2 component (dihydrolipoamide succinyltransferase): odhB (FJ709_08110).
6. Enzyme N6-(dihydrolipoyl)lysine <=> Enzyme N6-(lipoyl)lysine. Enzyme N6-(dihydrolipoyl)lysine + NAD+ <=> Enzyme N6-(lipoyl)lysine + NADH + H+ (R07618, EC 1.8.1.4). Catalysed by dihydrolipoyl dehydrogenase: lpdA (FJ709_01510).
7. Succinyl-CoA <=> Succinate. ATP + Succinate + CoA <=> ADP + Orthophosphate + Succinyl-CoA (R00405, EC 6.2.1.5). Catalysed by succinyl-CoA synthetase alpha subunit: sucD (FJ709_08120); succinyl-CoA synthetase beta subunit: sucC (FJ709_08115).
8. Succinate <=> Fumarate. Quinone + Succinate <=> Hydroquinone + Fumarate (R02164, EC 1.3.5.1). Catalysed by succinate dehydrogenase flavoprotein subunit: FJ709_17500; succinate dehydrogenase flavoprotein subunit: sdhA (FJ709_08095); succinate dehydrogenase iron-sulfur subunit: FJ709_08100; succinate dehydrogenase cytochrome b subunit: sdhC (FJ709_08085); succinate dehydrogenase membrane anchor subunit: sdhD (FJ709_08090); succinate dehydrogenase iron-sulfur subunit: FJ709_17495; succinate dehydrogenase subunit C: FJ709_17505.
9. Fumarate <=> (S)-Malate. (S)-Malate <=> Fumarate + H2O (R01082, EC 4.2.1.2). Catalysed by fumarate hydratase, class I: FJ709_10325; fumarate hydratase, class II: aspA (FJ709_08675).
10. (S)-Malate <=> Oxaloacetate. (S)-Malate + NAD+ <=> Oxaloacetate + NADH + H+ (R00342, EC 1.1.1.37). Catalysed by malate dehydrogenase: mdh (FJ709_03500).

## Tetrahydrofolate biosynthesis, GTP => THF (module M00126, complete in this genome)
1. GTP <=> Formamidopyrimidine nucleoside triphosphate. GTP + H2O <=> Formamidopyrimidine nucleoside triphosphate (R00428, EC 3.5.4.16). Catalysed by GTP cyclohydrolase IA: folE (FJ709_03535), folE (FJ709_18195).
2. Formamidopyrimidine nucleoside triphosphate <=> 2,5-Diaminopyrimidine nucleoside triphosphate. Formamidopyrimidine nucleoside triphosphate + H2O <=> 2,5-Diaminopyrimidine nucleoside triphosphate + Formate (R05046, EC 3.5.4.16). Catalysed by GTP cyclohydrolase IA: folE.
3. 2,5-Diaminopyrimidine nucleoside triphosphate <=> 2,5-Diamino-6-(5'-triphosphoryl-3',4'-trihydroxy-2'-oxopentyl)-amino-4-oxopyrimidine (R05048, EC 3.5.4.16). Catalysed by GTP cyclohydrolase IA: folE.
4. 2,5-Diamino-6-(5'-triphosphoryl-3',4'-trihydroxy-2'-oxopentyl)-amino-4-oxopyrimidine <=> 7,8-Dihydroneopterin 3'-triphosphate. 7,8-Dihydroneopterin 3'-triphosphate + H2O <=> 2,5-Diamino-6-(5'-triphosphoryl-3',4'-trihydroxy-2'-oxopentyl)-amino-4-oxopyrimidine (R04639, EC 3.5.4.16). Catalysed by GTP cyclohydrolase IA: folE.
5. 7,8-Dihydroneopterin 3'-triphosphate <=> Dihydroneopterin phosphate. Reaction R04638.
6. Dihydroneopterin phosphate <=> 7,8-Dihydroneopterin. Reaction R04621.
- Alternative to steps 5-6: 7,8-Dihydroneopterin 3'-triphosphate <=> 7,8-Dihydroneopterin. 7,8-Dihydroneopterin 3'-triphosphate + 3 H2O <=> 7,8-Dihydroneopterin + 3 Orthophosphate (R04620, EC 3.1.3.1). Catalysed by alkaline phosphatase: FJ709_16610; alkaline phosphatase D: FJ709_02175.
7. 7,8-Dihydroneopterin <=> 6-(Hydroxymethyl)-7,8-dihydropterin. 7,8-Dihydroneopterin <=> Glycolaldehyde + 6-(Hydroxymethyl)-7,8-dihydropterin (R03504, EC 4.1.2.25). Catalysed by 7,8-dihydroneopterin aldolase/epimerase/oxygenase: folB (FJ709_14565).
8. 6-(Hydroxymethyl)-7,8-dihydropterin <=> 6-Hydroxymethyl-7,8-dihydropterin diphosphate. ATP + 6-(Hydroxymethyl)-7,8-dihydropterin <=> AMP + 6-Hydroxymethyl-7,8-dihydropterin diphosphate (R03503, EC 2.7.6.3). Catalysed by 2-amino-4-hydroxy-6-hydroxymethyldihydropteridine diphosphokinase: folK (FJ709_14560), folK (FJ709_16320).
9. From the product of step 7: 6-(Hydroxymethyl)-7,8-dihydropterin <=> Dihydropteroate. 6-(Hydroxymethyl)-7,8-dihydropterin + 4-Aminobenzoate <=> Dihydropteroate + H2O (R03066, EC 2.5.1.15). Catalysed by dihydropteroate synthase: folP (FJ709_04700).
10. From the product of step 8: 6-Hydroxymethyl-7,8-dihydropterin diphosphate <=> Dihydropteroate. 6-Hydroxymethyl-7,8-dihydropterin diphosphate + 4-Aminobenzoate <=> Diphosphate + Dihydropteroate (R03067, EC 2.5.1.15). Catalysed by dihydropteroate synthase: folP.
11. Dihydropteroate <=> Dihydrofolate. ATP + Dihydropteroate + L-Glutamate <=> ADP + Orthophosphate + Dihydrofolate (R02237, EC 6.3.2.12, 6.3.2.17). Catalysed by dihydrofolate synthase / folylpolyglutamate synthase: folC (FJ709_06195).
12. Dihydrofolate <=> Tetrahydrofolate. Tetrahydrofolate + NAD+ <=> Dihydrofolate + NADH + H+ (R00936, EC 1.5.1.3). Catalysed by dihydrofolate reductase: folA (FJ709_04480); dihydromonapterin reductase / dihydrofolate reductase: folM (FJ709_03175). Alternatively: Tetrahydrofolate + NADP+ <=> Dihydrofolate + NADPH + H+ (R00939, EC 1.5.1.3). Catalysed by dihydrofolate reductase: folA; dihydromonapterin reductase / dihydrofolate reductase: folM.

## De novo purine biosynthesis, PRPP + glutamine => IMP (module M00048, complete in this genome)
1. 5-Phospho-alpha-D-ribose 1-diphosphate + L-Glutamine <=> 5-Phosphoribosylamine. 5-Phosphoribosylamine + Diphosphate + L-Glutamate <=> L-Glutamine + 5-Phospho-alpha-D-ribose 1-diphosphate + H2O (R01072, EC 2.4.2.14). Catalysed by amidophosphoribosyltransferase: purF (FJ709_06210).
2. 5-Phosphoribosylamine <=> 5'-Phosphoribosylglycinamide. ATP + 5-Phosphoribosylamine + Glycine <=> ADP + Orthophosphate + 5'-Phosphoribosylglycinamide (R04144, EC 6.3.4.13). Catalysed by phosphoribosylamine---glycine ligase: purD (FJ709_17320).
3. 5'-Phosphoribosylglycinamide <=> 5'-Phosphoribosyl-N-formylglycinamide. 10-Formyltetrahydrofolate + 5'-Phosphoribosylglycinamide <=> Tetrahydrofolate + 5'-Phosphoribosyl-N-formylglycinamide (R04325, EC 2.1.2.2). Catalysed by phosphoribosylglycinamide formyltransferase 1: purN (FJ709_06820). Alternatively: Formate + ATP + 5'-Phosphoribosylglycinamide <=> ADP + Orthophosphate + 5'-Phosphoribosyl-N-formylglycinamide (R06974, EC 6.3.1.21). Catalysed by phosphoribosylglycinamide formyltransferase 2: purT (FJ709_04550).
4. 5'-Phosphoribosyl-N-formylglycinamide <=> 2-(Formamido)-N1-(5'-phosphoribosyl)acetamidine. ATP + 5'-Phosphoribosyl-N-formylglycinamide + L-Glutamine + H2O <=> ADP + Orthophosphate + 2-(Formamido)-N1-(5'-phosphoribosyl)acetamidine + L-Glutamate (R04463, EC 6.3.5.3). Catalysed by phosphoribosylformylglycinamidine synthase: purL (FJ709_13330).
5. 2-(Formamido)-N1-(5'-phosphoribosyl)acetamidine <=> Aminoimidazole ribotide. ATP + 2-(Formamido)-N1-(5'-phosphoribosyl)acetamidine <=> ADP + Orthophosphate + Aminoimidazole ribotide (R04208, EC 6.3.3.1). Catalysed by phosphoribosylformylglycinamidine cyclo-ligase: purM (FJ709_06825).
6. Aminoimidazole ribotide <=> 5-Carboxyamino-1-(5-phospho-D-ribosyl)imidazole. ATP + Aminoimidazole ribotide + HCO3- <=> ADP + Orthophosphate + 5-Carboxyamino-1-(5-phospho-D-ribosyl)imidazole (R07404, EC 6.3.4.18). Catalysed by 5-(carboxyamino)imidazole ribonucleotide synthase: purK (FJ709_13870).
7. 5-Carboxyamino-1-(5-phospho-D-ribosyl)imidazole <=> 1-(5-Phospho-D-ribosyl)-5-amino-4-imidazolecarboxylate (R07405, EC 5.4.99.18). Catalysed by 5-(carboxyamino)imidazole ribonucleotide mutase: purE (FJ709_13865).
8. 1-(5-Phospho-D-ribosyl)-5-amino-4-imidazolecarboxylate <=> 1-(5'-Phosphoribosyl)-5-amino-4-(N-succinocarboxamide)-imidazole. ATP + 1-(5-Phospho-D-ribosyl)-5-amino-4-imidazolecarboxylate + L-Aspartate <=> ADP + Orthophosphate + 1-(5'-Phosphoribosyl)-5-amino-4-(N-succinocarboxamide)-imidazole (R04591, EC 6.3.2.6). Catalysed by phosphoribosylaminoimidazole-succinocarboxamide synthase: FJ709_01965.
9. 1-(5'-Phosphoribosyl)-5-amino-4-(N-succinocarboxamide)-imidazole <=> 1-(5'-Phosphoribosyl)-5-amino-4-imidazolecarboxamide. 1-(5'-Phosphoribosyl)-5-amino-4-(N-succinocarboxamide)-imidazole <=> Fumarate + 1-(5'-Phosphoribosyl)-5-amino-4-imidazolecarboxamide (R04559, EC 4.3.2.2). Catalysed by adenylosuccinate lyase: purB (FJ709_08210).
10. 1-(5'-Phosphoribosyl)-5-amino-4-imidazolecarboxamide <=> 1-(5'-Phosphoribosyl)-5-formamido-4-imidazolecarboxamide. 10-Formyltetrahydrofolate + 1-(5'-Phosphoribosyl)-5-amino-4-imidazolecarboxamide <=> Tetrahydrofolate + 1-(5'-Phosphoribosyl)-5-formamido-4-imidazolecarboxamide (R04560, EC 2.1.2.3). Catalysed by phosphoribosylaminoimidazolecarboxamide formyltransferase / IMP cyclohydrolase: purH (FJ709_17315).
11. 1-(5'-Phosphoribosyl)-5-formamido-4-imidazolecarboxamide <=> IMP. IMP + H2O <=> 1-(5'-Phosphoribosyl)-5-formamido-4-imidazolecarboxamide (R01127, EC 3.5.4.10). Catalysed by phosphoribosylaminoimidazolecarboxamide formyltransferase / IMP cyclohydrolase: purH.

## Pentose phosphate pathway (Pentose phosphate cycle) (module M00004, complete in this genome)
1. beta-D-Glucose 6-phosphate <=> D-Glucono-1,5-lactone 6-phosphate. beta-D-Glucose 6-phosphate + NADP+ <=> D-Glucono-1,5-lactone 6-phosphate + NADPH + H+ (R02736, EC 1.1.1.363, 1.1.1.49). Catalysed by glucose-6-phosphate 1-dehydrogenase: zwf (FJ709_10350). Alternatively: beta-D-Glucose 6-phosphate + NAD+ <=> D-Glucono-1,5-lactone 6-phosphate + NADH + H+ (R10907, EC 1.1.1.363). Catalysed by glucose-6-phosphate 1-dehydrogenase: zwf.
2. D-Glucono-1,5-lactone 6-phosphate <=> 6-Phospho-D-gluconate. D-Glucono-1,5-lactone 6-phosphate + H2O <=> 6-Phospho-D-gluconate (R02035, EC 3.1.1.31). Catalysed by 6-phosphogluconolactonase: pgl (FJ709_10345).
3. 6-Phospho-D-gluconate <=> D-Ribulose 5-phosphate. 6-Phospho-D-gluconate + NADP+ <=> D-Ribulose 5-phosphate + CO2 + NADPH + H+ (R01528, EC 1.1.1.44). Catalysed by 6-phosphogluconate dehydrogenase: gndA (FJ709_12530). Alternatively: 6-Phospho-D-gluconate + NAD+ <=> D-Ribulose 5-phosphate + CO2 + NADH + H+ (R10221, EC 1.1.1.343). Catalysed by 6-phosphogluconate dehydrogenase: gndA.
4. D-Ribulose 5-phosphate <=> D-Xylulose 5-phosphate (R01529, EC 5.1.3.1). Catalysed by ribulose-phosphate 3-epimerase: FJ709_01660.
5. From the product of step 3: D-Ribulose 5-phosphate <=> D-Ribose 5-phosphate. D-Ribose 5-phosphate <=> D-Ribulose 5-phosphate (R01056, EC 5.3.1.6). Catalysed by ribose 5-phosphate isomerase A: rpiA (FJ709_03935).
